AGORA2 Helicobacter pylori HLJHP193: Sulfur metabolism
Organism: Helicobacter pylori HLJHP193
5 reactions and 7 genes.
Reactions are grouped by the subsystem they have in other AGORA2 strains.

- S-Alkyl-L-cysteine S-oxide <=> 2-aminoacrylic acid + Alkyl sulfenate in the cytoplasm. S-Alkyl-L-cysteine S-oxide alkyl-sulfenate-lyase, encoded by WP_017279976.1.
- 2 Aryl thiol + Hydroperoxide <=> H2O + alcohol + Oxidized thiol-containing reductant (R-S-S-R) in the cytoplasm. thiol-containing-reductant:hydroperoxide oxidoreductase, encoded by WP_000412988.1.
- Acetoacetate + Coenzyme M + NADP+ <=> CO2 + NADPH + 2-(2-Oxopropylthio)ethanesulfonate in the cytoplasm. 2-mercaptoethanesulfonate,acetoacetate:NADP+ oxidoreductase, encoded by WP_017280295.1.
- H+ + NADPH + Oxidized thioredoxin <=> NADP+ + Reduced thioredoxin in the cytoplasm. Thioredoxin reductase (EC 1.8.1.9), encoded by B429_RS0102680.
- 2 Reduced glutathione + thiosulfate(2-) <=> Oxidized glutathione + Hydrogen sulfide + Sulfite in the cytoplasm. Thiosulfate thiol sulfurtransferase, encoded by WP_017280677.1 or B429_RS0105115 or B429_RS0101115.